1126011.4 (emmamglass/PATHGENN): Phenylalanine, tyrosine and tryptophan biosynthesis
Organism: Listeria monocytogenes 07PF0776
19 reactions and 28 genes.
The model file names no subsystems; reactions are grouped by the subsystem or pathway that their identifiers have in BiGG, VMH, KEGG or MetaCyc, so a group may be only a fragment of its pathway.
Identifiers like lmc:Lm4b_01500 are KEGG genes, often of other species, which seem to stand in for this genome's matching genes.

reaction | equation | compartment | EC | gene rule | PMID
Shikimate 5-Dehydrogenase | NADP + Shikimate <-> NADPH + 3-Dehydroshikimate + H+ | cytosol | 1.1.1.25, 1.1.1.282 | lmc:Lm4b_01500 or lmf:LMOf2365_2269 or puv:PUV_21100 or lmo:lmo0490 | -
3-DEHYDROQUINATE-DEHYDRATASE-RXN | 5-Dehydroquinate <-> H2O + 3-Dehydroshikimate | cytosol | 4.2.1.10 | lmc:Lm4b_00514 or puv:PUV_21100 | -
ATP:shikimate 3-phosphotransferase | ATP + Shikimate <-> 3-phosphoshikimate + ADP + H+ | cytosol | 2.7.1.71 | lmf:LMOf2365_1774 | -
3-Phosphoshikimate 1-Carboxyvinyltransferase | Phosphoenolpyruvate + 3-phosphoshikimate -> Phosphate + 5-O--1-Carboxyvinyl-3-phosphoshikimate | cytosol | 2.5.1.19 | emg:BBD33_02220 or lmf:LMOf2365_1952 | -
Chorismate Synthase | 5-O--1-Carboxyvinyl-3-phosphoshikimate -> Chorismate + Phosphate | cytosol | 4.2.3.5 | lmc:Lm4b_01945 | -
ANS | L-Glutamine + Chorismate -> Pyruvate + L-Glutamate + H+ + Anthranilate | cytosol | 4.1.3.27 | sen:SACE_5354 or lmc:Lm4b_01643 or lmc:Lm4b_01644 | -
ANPRT | Anthranilate + PRPP -> N-5-phosphoribosyl-anthranilate + PPi + H+ | cytosol | 2.4.2.18 | daa:AKL17_1428 or lmf:LMOf2365_1653 | -
Pra Isomerase | N-5-phosphoribosyl-anthranilate <-> 1-(2-carboxyphenylamino)-1-deoxyribulose 5-phosphate | cytosol | 5.3.1.24 | lmc:Lm4b_01640 | -
1-(2-Carboxyphenylamino)-1-deoxy-D-ribulose-5-phosphate | H+ + 1-(2-carboxyphenylamino)-1-deoxyribulose 5-phosphate -> Indoleglycerol phosphate + H2O + CO2 | cytosol | 4.1.1.48 | lmf:LMOf2365_1652 | -
(1S,2R)-1-C-(Indol-3-Yl)Glycerol 3-Phosphate D-Glyceraldehyde-3-Phosphate-Lyase | Indoleglycerol phosphate <-> indol + Glyceraldehyde3-phosphate | cytosol | 4.1.2.8, 4.2.1.20 | lmf:LMOf2365_1650 or lmf:LMOf2365_1649 | -
L-Serine hydro-lyase (adding indoleglycerol-phosphate) | L-Serine + indol -> L-Tryptophan + H2O | cytosol | 4.2.1.122, 4.2.1.20 | lmf:LMOf2365_1650 or lmf:LMOf2365_1649 | -
Chorismate Pyruvate-Lyase (Amino-Accepting; Anthranilate-Forming) | NH3 + Chorismate -> H2O + Pyruvate + H+ + Anthranilate | cytosol | 4.1.3.27 | sen:SACE_5354 or lmc:Lm4b_01643 or lmc:Lm4b_01644 | -
Chorismate Mutase | Chorismate -> Prephenate | cytosol | 5.4.99.5 | lmf:LMOf2365_1955 or lmo:lmo1600 | -
Prephenate Dehydratase | Prephenate + H+ -> H2O + CO2 + Phenylpyruvate | cytosol | 4.2.1.51, 4.2.1.91 | mmes:MMSR116_04655 or haa:A5892_18630 or ror:RORB6_24320 or spt:SPA1000 or lmf:LMOf2365_1555 | -
L-arogenate:2-oxoglutarate aminotransferase | Oxaloacetate + Pretyrosine <-> L-Aspartate + Prephenate | cytosol | 2.6.1.57, 2.6.1.78 | mdv:C5Q96_00430 | -
Prephenate Dehydrogenase | NAD + Prephenate -> NADH + CO2 + p-hydroxyphenylpyruvate | cytosol | 1.3.1.12 | lmf:LMOf2365_1953 | -
L-Arogenate hydro-lyase (decarboxylating) | Pretyrosine + H+ -> H2O + CO2 + L-Phenylalanine | cytosol | 4.2.1.51, 4.2.1.91 | mmes:MMSR116_04655 or haa:A5892_18630 or ror:RORB6_24320 or spt:SPA1000 or lmf:LMOf2365_1555 | -
Dahpsyn-Rxn.N | H2O + Phosphoenolpyruvate + D-Erythrose4-phosphate -> DAHP + Phosphate | cytosol | 2.5.1.54, 4.1.2.15 | lmo:lmo1600 | -
3-Dehydroquinate-Synthase-Rxn.D | DAHP -> Phosphate + 5-Dehydroquinate | cytosol | 4.2.3.4 | lmp:MUO_09885 | -